Peptidoglycan biosynthesis in Limosilactobacillus reuteri
Subsystem of Lactobacillus reuteri strain KLR1004 (Tjmoutinho/Lactobacillus), a genome-scale metabolic model of Limosilactobacillus reuteri. It holds 7 reactions and 4 genes.
The model file names no subsystems; reactions are grouped by the subsystem or pathway that their identifiers have in BiGG, VMH, KEGG or MetaCyc, so a group may be only a fragment of its pathway.

1. UDP-N-acetylmuramoyl-L-alanyl-D-glutamate:L-lysine gamma-ligase (ADP-forming), EC 6.3.2.7
   ATP + L-Lysine + UDP-N-acetylmuramoyl-L-alanyl-D-glutamate ⇌ ADP + Phosphate + H+ + UDP-N-acetylmuramoyl-L-alanyl-D-glutamyl-L-lysine  (cytosol)
   Genes: 1598_._295_._peg_._1069

2. Undecaprenyl-diphosphate phosphohydrolase, EC 3.6.1.27
   H2O + Bactoprenyl diphosphate → Phosphate + 2 H+ + Undecaprenylphosphate  (cytosol)

3. UDPMurAc(oyl-L-Ala-D-gamma-Glu-L-Lys-D-Ala-D-Ala):undecaprenyl-phosphate phospho-N-acetylmuramoyl-pentapeptide-transferase, EC 2.7.8.13
   Undecaprenylphosphate + UDPMurAc(oyl-L-Ala-D-gamma-Glu-L-Lys-D-Ala-D-Ala) ⇌ UMP + MurAc(oyl-L-Ala-D-gamma-Glu-L-Lys-D-Ala-D-Ala)-diphospho- undecaprenol  (cytosol)
   Genes: 1598_._295_._peg_._2012

4. UDP-N-acetylmuramoyl-L-alanyl-gamma-D-glutamyl-meso-2,6-diaminopimeloyl-D-alanyl-D-alanine:undecaprenyl-phosphate phospho-N-acetylmuramoyl-pentapeptide-transferase, EC 2.7.8.13
   Undecaprenylphosphate + UDP-N-acetylmuramoyl-L-alanyl-D-glutamyl-6-carboxy-L-lysyl-D-alanyl- D-alanine ⇌ UMP + Undecaprenyl-diphospho-N-acetylmuramoyl-L-alanyl-D-glutamyl-meso-2-6-diaminopimeloyl-D-alanyl-D-alanine  (cytosol)
   Genes: 1598_._295_._peg_._2012

5. UDP-N-acetyl-D-glucosamine:undecaprenyl-diphospho-N-acetylmuramoyl-L-alanyl-gamma-D-glutamyl-meso-2,6-diaminopimeloyl-D-alanyl-D-alanine 4-beta-N-acetylglucosaminlytransferase, EC 2.4.1.227
   UDP-N-acetylglucosamine + Undecaprenyl-diphospho-N-acetylmuramoyl-L-alanyl-D-glutamyl-meso-2-6-diaminopimeloyl-D-alanyl-D-alanine ⇌ UDP + Undecaprenyl-diphospho-N-acetylmuramoyl--N-acetylglucosamine-L-ala-D-glu-meso-2-6-diaminopimeloyl-D-ala-D-ala  (cytosol)
   Genes: 1598_._295_._peg_._2014

6. UDP-N-acetyl-D-glucosamine:N-acetyl-alpha-D-muramyl(oyl-L-Ala-gamma-D-Glu-L-Lys-D-Ala-D-Ala)-diphosphoundecaprenol 4-beta-N-acetylglucosaminlytransferase, EC 2.4.1.227
   UDP-N-acetylglucosamine + MurAc(oyl-L-Ala-D-gamma-Glu-L-Lys-D-Ala-D-Ala)-diphospho- undecaprenol ⇌ UDP + Undecaprenyl-diphospho-N-acetylmuramoyl-(N-acetylglucosamine)-L-alanyl-gamma-D-glutamyl-L-lysyl-D-alanyl-D-alanine  (cytosol)
   Genes: 1598_._295_._peg_._2014

7. Undecaprenyl-diphospho-N-acetylmuramoyl-(N-acetylglucosamine)-L-alanyl-gamma-D-glutamyl-L-lysyl-D-alanyl-D-alanine:ammonia ligase (ADP-forming), EC 6.3.5.-
   ATP + NH3 + Undecaprenyl-diphospho-N-acetylmuramoyl-(N-acetylglucosamine)-L-alanyl-gamma-D-glutamyl-L-lysyl-D-alanyl-D-alanine → ADP + Phosphate + H+ + Undecaprenyl-diphospho-N-acetylmuramoyl-(N-acetylglucosamine)-L-alanyl-D-isoglutaminyl-L-lysyl-D-alanyl-D-alanine  (cytosol)
   Genes: 1598_._295_._peg_._1077

Genes: 1598_._295_._peg_._2014, 1598_._295_._peg_._2012, 1598_._295_._peg_._1069, 1598_._295_._peg_._1077